The Consensus Genome-Scale Metabolic Model of Yeast (kaistsystemsbiology/MEResource): Fatty acid elongation
Organism: Saccharomyces cerevisiae S288C
3 reactions and 3 genes.
The model file names no subsystems; reactions are grouped by the subsystem or pathway that their identifiers have in BiGG, VMH, KEGG or MetaCyc, so a group may be only a fragment of its pathway.

- 3-oxolauroyl-CoA + CoA => acetyl-CoA + decanoyl-CoA in the peroxisome. acetyl-CoA C-acyltransferase (decanoyl-CoA) (EC 2.3.1.16), encoded by POT1 [YIL160C].
- (S)-3-hydroxytetradecanoyl-CoA <=> H2O + trans-tetradec-2-enoyl-CoA in the endoplasmic reticulum membrane. B-hydroxyacyl-CoA dehydratase (trans-tetradec-2-enoyl-CoA) (EC 4.2.1.134), encoded by PHS1 [YJL097W]. PMID 22345606.
- H+ + NADPH + trans-tetradec-2-enoyl-CoA => myristoyl-CoA + NADP(+) in the endoplasmic reticulum membrane. trans-2-enoyl-CoA reductase (n-C14:0CoA) (EC 1.3.1.93), encoded by TSC13 [YDL015C]. PMID 22345606.

Genes: POT1, PHS1, TSC13